alpha-tomatine degradation in an organism or community that the file does not name
Subsystem of filtered-Reactions.tbl (DriesClose/Validation-PaRMMoSaHN), a genome-scale metabolic model of an organism or community that the file does not name. It holds 15 reactions and 8 genes.

- H2O + CELB -> 2 beta-D-Glucose in the cytosol. cellobiose glucohydrolase (EC 3.2.1.21), encoded by EABAIN_01065 or EABAIN_02290 or EABAIN_04415 or EABAIN_07255 or EABAIN_07515 or EABAIN_07675 or EABAIN_09015 or EABAIN_12540.
- H2O + CELB -> 2 D-Glucose in the cytosol. cellobiose glucohydrolase (EC 3.2.1.21), encoded by EABAIN_01065 or EABAIN_02290 or EABAIN_04415 or EABAIN_07255 or EABAIN_07515 or EABAIN_07675 or EABAIN_09015 or EABAIN_12540.
- H2O + alpha-Methyl-D-glucoside <-> D-Glucose + Methanol in the cytosol. beta-glucosidase (methyl-alpha-D-glucoside) (EC 3.2.1.21), encoded by EABAIN_01065 or EABAIN_02290 or EABAIN_04415 or EABAIN_07255 or EABAIN_07515 or EABAIN_07675 or EABAIN_09015 or EABAIN_12540.
- H2O + beta-Methylglucoside <-> D-Glucose + Methanol in the cytosol. beta-glucosidase (EC 3.2.1.21), encoded by EABAIN_01065 or EABAIN_02290 or EABAIN_04415 or EABAIN_07255 or EABAIN_07515 or EABAIN_07675 or EABAIN_09015 or EABAIN_12540.
- H2O + beta-D-Glucosyl-2-coumarinate -> D-Glucose + 2-Coumarinate in the cytosol. beta-D-Glucosyl-2-coumarinate glucohydrolase (EC 3.2.1.21), encoded by EABAIN_01065 or EABAIN_02290 or EABAIN_04415 or EABAIN_07255 or EABAIN_07515 or EABAIN_07675 or EABAIN_09015 or EABAIN_12540.
- H2O + D-Glucoside -> D-Glucose + ROH in the cytosol. D-Glucoside glucohydrolase (EC 3.2.1.21), encoded by EABAIN_01065 or EABAIN_02290 or EABAIN_04415 or EABAIN_07255 or EABAIN_07515 or EABAIN_07675 or EABAIN_09015 or EABAIN_12540.
- H2O + Cyanoglycoside -> D-Glucose + Cyanohydrin in the cytosol. Cyanoglycoside glucohydrolase (EC 3.2.1.21), encoded by EABAIN_01065 or EABAIN_02290 or EABAIN_04415 or EABAIN_07255 or EABAIN_07515 or EABAIN_07675 or EABAIN_09015 or EABAIN_12540. KEGG R04949; MetaNetX MNXR109242.
- H2O + beta-Cellobiose -> 2 beta-D-Glucose in the cytosol. cellobiose glucohydrolase (EC 3.2.1.21), encoded by EABAIN_01065 or EABAIN_02290 or EABAIN_04415 or EABAIN_07255 or EABAIN_07515 or EABAIN_07675 or EABAIN_09015 or EABAIN_12540.
- H2O + alpha-Cellobiose -> 2 ALPHA-D-GLUCOSE in the cytosol. cellobiose glucohydrolase (EC 3.2.1.21), encoded by EABAIN_01065 or EABAIN_02290 or EABAIN_04415 or EABAIN_07255 or EABAIN_07515 or EABAIN_07675 or EABAIN_09015 or EABAIN_12540.
- H2O + Cyanoglycoside -> beta-D-Glucose + Cyanohydrin in the cytosol. Cyanoglycoside glucohydrolase (EC 3.2.1.21), encoded by EABAIN_01065 or EABAIN_02290 or EABAIN_04415 or EABAIN_07255 or EABAIN_07515 or EABAIN_07675 or EABAIN_09015 or EABAIN_12540.
- H2O + Cyanoglycoside -> Cyanohydrin + ALPHA-D-GLUCOSE in the cytosol. Cyanoglycoside glucohydrolase (EC 3.2.1.21), encoded by EABAIN_01065 or EABAIN_02290 or EABAIN_04415 or EABAIN_07255 or EABAIN_07515 or EABAIN_07675 or EABAIN_09015 or EABAIN_12540.
- H2O + beta-D-Glucosyl-2-coumarinate -> beta-D-Glucose + 2-Coumarinate in the cytosol. beta-D-Glucosyl-2-coumarinate glucohydrolase (EC 3.2.1.21), encoded by EABAIN_01065 or EABAIN_02290 or EABAIN_04415 or EABAIN_07255 or EABAIN_07515 or EABAIN_07675 or EABAIN_09015 or EABAIN_12540.
- H2O + beta-D-Glucosyl-2-coumarinate -> 2-Coumarinate + ALPHA-D-GLUCOSE in the cytosol. beta-D-Glucosyl-2-coumarinate glucohydrolase (EC 3.2.1.21), encoded by EABAIN_01065 or EABAIN_02290 or EABAIN_04415 or EABAIN_07255 or EABAIN_07515 or EABAIN_07675 or EABAIN_09015 or EABAIN_12540.
- H2O + Cellulose -> beta-D-Glucose in the cytosol. 1,4-beta-D-Glucan glucohydrolase (EC 3.2.1.21), encoded by EABAIN_01065 or EABAIN_02290 or EABAIN_04415 or EABAIN_07255 or EABAIN_07515 or EABAIN_07675 or EABAIN_09015 or EABAIN_12540.
- 499 H2O + Cellulose-e0 -> 500 D-Glucose in the extracellular space. Extracellular cellulose degradation (EC 3.2.1.21), encoded by EABAIN_01065 or EABAIN_02290 or EABAIN_04415 or EABAIN_07255 or EABAIN_07515 or EABAIN_07675 or EABAIN_09015 or EABAIN_12540.

Genes: EABAIN_01065, EABAIN_02290, EABAIN_04415, EABAIN_07255, EABAIN_07515, EABAIN_07675, EABAIN_09015, EABAIN_12540